Path2Models BMID000000141534: Nitrogen metabolism
Organism: Desulfobulbus propionicus (strain ATCC 33891 / DSM 2032 / 1pr3)
19 reactions and 39 genes.
The model assigns no subsystems; reactions are grouped by the KEGG pathway of their KEGG reaction, so a group may be only a fragment of its pathway. Arrows are two-way because the pipeline did not curate directions.

1. L-Glutamate:ammonia ligase (ADP-forming) (MNXR32767_i), EC 6.3.1.2
   H(+) + L-glutamine zwitterion + ADP + phosphate ⇌ NH4(+) + ATP + L-glutamate  (intracellular)
   Genes: Despr_0373 or MetaCyc_GH80_376_MONOMER

2. L-Glutamate:NADP+ oxidoreductase (transaminating) (MNXR31609_i), EC 1.4.1.13
   H(+) + 2-oxoglutarate + L-glutamine zwitterion + NADPH ⇌ NADP(+) + 2 L-glutamate  (intracellular)
   Genes: Despr_0896 or Despr_1907 or Despr_2128 or Despr_2888 or Despr_2889 or Despr_0862 or Despr_1050 or Despr_2778 or Despr_0334 or MetaCyc_GH80_913_MONOMER or MetaCyc_GH80_1935_MONOMER or MetaCyc_GH80_2330_MONOMER or MetaCyc_GH80_2937_MONOMER or MetaCyc_GH80_2938_MONOMER

3. L-glutamate:NAD+ oxidoreductase (transaminating) (MNXR31608_i), EC 1.4.1.14
   H(+) + NADH(2-) + 2-oxoglutarate + L-glutamine zwitterion ⇌ NAD(+) + 2 L-glutamate  (intracellular)
   Genes: Despr_0896 or Despr_1907 or Despr_2128 or Despr_2888 or Despr_2889 or Despr_0862 or Despr_1050 or Despr_2778 or Despr_0334

4. L-Glutamate:NADP+ oxidoreductase (deaminating) (MNXR33333_i), EC 1.4.1.13, 1.4.1.2, 1.4.1.3, 1.4.1.4
   H2O + NADP(+) + L-glutamate ⇌ H(+) + NH4(+) + 2-oxoglutarate + NADPH  (intracellular)
   Genes: Despr_2778 or Despr_0862 or Despr_0896 or Despr_1050 or Despr_1907 or Despr_2128 or Despr_2888 or Despr_2889 or MetaCyc_GH80_913_MONOMER or MetaCyc_GH80_1935_MONOMER or MetaCyc_GH80_2330_MONOMER or MetaCyc_GH80_2826_MONOMER or MetaCyc_GH80_2937_MONOMER or MetaCyc_GH80_2938_MONOMER

5. L-glutamate:NAD+ oxidoreductase (deaminating) (MNXR32818_i), EC 1.4.1.2, 1.4.1.3, 1.4.1.4
   H2O + NAD(+) + L-glutamate ⇌ H(+) + NADH(2-) + NH4(+) + 2-oxoglutarate  (intracellular)
   Genes: Despr_2778 or Despr_0862 or Despr_0896 or Despr_1050 or Despr_1907 or Despr_2128 or Despr_2888 or Despr_2889

6. L-glutamate:ferredoxin oxidoreductase (transaminating) (MNXR35431_i), EC 1.4.7.1
   2 H(+) + 2 reduced ferredoxin + 2-oxoglutarate + L-glutamine zwitterion ⇌ 2 oxidized ferredoxin + 2 L-glutamate  (intracellular)
   Genes: MetaCyc_GH80_914_MONOMER

7. reduced ferredoxin:dinitrogen oxidoreductase (ATP-hydrolysing) (MNXR56267_i), EC 1.18.6.1
   8 H(+) + 8 reduced ferredoxin + 16 H2O + 16 ATP + dinitrogen ⇌ 2 NH4(+) + 8 oxidized ferredoxin + 16 ADP + 16 phosphate + H2  (intracellular)
   Genes: Despr_3052 or Despr_3055 or Despr_3056 or MetaCyc_GH80_2751_MONOMER or MetaCyc_GH80_3104_MONOMER or MetaCyc_GH80_3107_MONOMER or MetaCyc_GH80_3108_MONOMER

8. nitrite:ferredoxin oxidoreductase (MNXR7602_i), EC 1.7.7.2
   nitrite + 2 oxidized ferredoxin + H2O ⇌ 2 reduced ferredoxin + nitrate  (intracellular)
   Genes: Despr_1379 or MetaCyc_GH80_1403_MONOMER

9. Ammonia:ferredoxin oxidoreductase (MNXR56716_i), EC 1.7.7.1
   7 H(+) + nitrite + 6 reduced ferredoxin ⇌ NH4(+) + 6 oxidized ferredoxin + 2 H2O  (intracellular)
   Genes: Despr_1977 or Despr_1978

10. ammonia:ferricytochrome-c oxidoreductase (MNXR16264_i), EC 1.7.2.2
   6 H(+) + nitrite + 6 ferrocytochrome c ⇌ NH4(+) + 2 H2O + 6 ferricytochrome c  (intracellular)
   Genes: Despr_1977 or Despr_1978

11. Reduced flavodoxin:dinitrogen oxidoreductase (ATP-hydrolysing) (MNXR59798_i), EC 1.19.6.1
   H2O + ATP + 6 a reduced flavodoxin + dinitrogen ⇌ 2 NH4(+) + 6 an oxidized flavodoxin + ADP + phosphate  (intracellular)
   Genes: Despr_3052 or Despr_3055 or Despr_3056

12. NIRBD-RXN.c (MNXR55793_i), EC 1.6.6.-, 1.7.1.4
   5 H(+) + 3 NADH(2-) + nitrite ⇌ NH4(+) + 2 H2O + 3 NAD(+)  (intracellular)
   Genes: Despr_1977 or Despr_1978

13. nitrite:NAD+ oxidoreductase (MNXR10236_i), EC 1.17.3.2, 1.7.1.1, 1.7.1.2
   H(+) + NADH(2-) + nitrate ⇌ nitrite + H2O + NAD(+)  (intracellular)
   Genes: Despr_1379 or MetaCyc_GH80_1403_MONOMER

14. nitrite:acceptor oxidoreductase (MNXR56726_i), EC 1.7.99.4
   nitrite + H2O + an oxidized electron acceptor ⇌ nitrate + AH2  (intracellular)
   Genes: Despr_1379 or MetaCyc_GH80_1403_MONOMER or MetaCyc_GH80_1154_MONOMER or MetaCyc_GH80_2436_MONOMER

15. nitrite:NADP+ oxidoreductase (MNXR6576_i), EC 1.7.1.1, 1.7.1.2, 1.7.1.3
   H(+) + nitrate + NADPH ⇌ nitrite + H2O + NADP(+)  (intracellular)
   Genes: Despr_1379 or MetaCyc_GH80_1403_MONOMER

16. Nitrite reductase (NAD(P)H) (MNXR55794_i), EC 1.7.1.4
   5 H(+) + nitrite + 3 NADPH ⇌ NH4(+) + 2 H2O + 3 NADP(+)  (intracellular)
   Genes: Despr_1977 or Despr_1978 or MetaCyc_GH80_1143_MONOMER

17. Carbon-dioxide:ammonia ligase (ADP-forming,carbamate-phosphorylating) (MNXR6370_i), EC 6.3.4.16
   3 H(+) + carbamoyl phosphate(2-) + 2 ADP + phosphate ⇌ CO(2) + NH4(+) + H2O + 2 ATP  (intracellular)
   Genes: MetaCyc_GH80_947_MONOMER or MetaCyc_GH80_3352_MONOMER

18. carbonate hydro-lyase (carbon-dioxide-forming) (MNXR2856_i), EC 1.6.5.4, 4.2.1.1
   H(+) + bicarbonate ⇌ CO(2) + H2O  (intracellular)
   Genes: Despr_2640 or MetaCyc_GH80_2685_MONOMER

19. Nitrile aminohydrolase (MNXR14622_i), EC 3.5.5.1, 3.5.5.2, 3.5.5.5, 3.5.5.7
   2 H2O + a nitrile ⇌ NH4(+) + fatty acid anion  (intracellular)
   Genes: MetaCyc_GH80_1151_MONOMER or MetaCyc_GH80_1565_MONOMER or MetaCyc_GH80_3152_MONOMER